Geraniol degradation in Vibrio cholerae serotype O1 (strain MJ-1236)
Subsystem of Path2Models BMID000000140745, a genome-scale metabolic model of Vibrio cholerae serotype O1 (strain MJ-1236). It holds 5 reactions and 5 genes.
The model assigns no subsystems; reactions are grouped by the KEGG pathway of their KEGG reaction, so a group may be only a fragment of its pathway. Arrows are two-way because the pipeline did not curate directions.

1. 3-methylcrotonyl-CoA:acetyl-CoA C-acyltransferase, EC 2.3.1.16
   CoA + 5-methyl-3-oxo-4-hexenoyl-CoA <-> acetyl-CoA(4-) + 3-methylbut-2-enoyl-CoA  (intracellular)
   Genes: VCD_001455 or VCD_003296

2. 7-methyl-3-oxo-6-octenoyl-CoA:acetyl-CoA C-acyltransferase, EC 2.3.1.-, 2.3.1.16
   CoA + 7-methyl-3-oxooct-6-enoyl-CoA OK <-> acetyl-CoA(4-) + 5-methylhex-4-enoyl-CoA  (intracellular)
   Genes: VCD_001455 or VCD_003296

3. R08092, EC 1.3.99.-
   FADH2 + (2E)-5-methylhexa-2,4-dienoyl-CoA <-> 5-methylhex-4-enoyl-CoA + FAD  (intracellular)
   Genes: VCD_002641

4. 3-hydroxy-5-methylhex-4-enoyl-CoA:NAD+ oxidoreductase, EC 1.1.1.35
   H(+) + NADH(2-) + 5-methyl-3-oxo-4-hexenoyl-CoA <-> 3-hydroxy-5-methylhex-4-enoyl-CoA + NAD(+)  (intracellular)
   Genes: VCD_001454 or VCD_003295

5. 3-hydroxy-5-methylhex-4-enoyl-CoA hydro-lyase, EC 4.2.1.-, 4.2.1.17
   H2O + (2E)-5-methylhexa-2,4-dienoyl-CoA <-> 3-hydroxy-5-methylhex-4-enoyl-CoA  (intracellular)
   Genes: VCD_001454 or VCD_003295

Genes: VCD_001455, VCD_003296, VCD_001454, VCD_003295, VCD_002641